AGORA2 Pseudomonas aeruginosa 18A: Methionine and cysteine metabolism
Organism: Pseudomonas aeruginosa 18A
28 reactions and 56 genes.
Reactions are grouped by the subsystem they have in other AGORA2 strains.

1. Methyltransferase (5MTHCYST), EC 2.1.1.-
   5 Methyltetrahydropteroyltri L glutamate + S-Adenosyl-L-homocysteine + H+ <-> S-Adenosyl-L-methionine + Tetrahydropteroyltri L glutamate  (cytoplasm)
   Genes: WP_003139809.1 or PA18A_RS26825

2. S-adenosyl-L-methionine:S-adenosyl-L-methionine 3-amino-3-carboxypropyltransferase (AMTH3A3CPT)
   3 S-Adenosyl-L-methionine <-> 3 5-Methylthioadenosine + 4 H+ + Nicotianamine  (cytoplasm)
   Genes: PA18A_RS26395 or WP_003123175.1 or PA18A_RS14960 or PA18A_RS29450 or WP_003162945.1

3. Adenosylhomocysteinase (AHC), EC 3.3.1.1
   S-Adenosyl-L-homocysteine + H2O <-> Adenosine + L-homocysteine  (cytoplasm)
   Genes: PA18A_RS33605 or WP_003099900.1 or PA18A_RS19910 or PA18A_RS21935 or PA18A_RS33950

4. O-Acetyl-L-homoserine acetate-lyase (AHSERL3), EC 2.5.1.49
   O-Acetyl-L-homoserine + Reduced thioredoxin + thiosulfate(2-) <-> Acetate + H+ + L-homocysteine + Sulfite + Oxidized thioredoxin  (cytoplasm)
   Genes: PA18A_RS23890 or WP_003162753.1 or PA18A_RS09375 or PA18A_RS23880 or PA18A_RS25245

5. cysteine synthase (Thiosulfate) (CYSS3r), EC 2.5.1.47
   O-Acetyl-L-serine + Reduced thioredoxin + thiosulfate(2-) <-> Acetate + L-cysteine + H+ + Sulfite + Oxidized thioredoxin  (cytoplasm)
   Genes: PA18A_RS26395 or WP_003123175.1 or PA18A_RS14960 or PA18A_RS29450 or WP_003162945.1

6. Cysteine Desulfhydrase (CYSDS), EC 4.4.1.1
   L-cysteine + H2O -> Hydrogen sulfide + Ammonium + Pyruvate  (cytoplasm)
   Genes: WP_003110017.1 or PA18A_RS13650

7. O-acetylhomoserine (thiol)-lyase (AHSERL2), EC 2.5.1.49
   O-Acetyl-L-homoserine + Hydrogen sulfide -> Acetate + H+ + L-homocysteine  (cytoplasm)
   Genes: 1286151.3.277.peg or 1286151.3.3358.peg or 1286151.3.3361.peg or 1286151.3.3652.peg or 1286151.3.400.peg

8. Cystathionine Beta-Synthase (CYSTS), EC 4.2.1.22
   L-homocysteine + L-serine -> L-cystathionine + H2O  (cytoplasm)
   Genes: 1286151.3.1186_8.peg or 1286151.3.1467_5.peg or 1286151.3.3894_5.peg or 1286151.3.4549_5.peg or 1286151.3.4673_7.peg

9. Cystathionine G-Lyase (CYSTGL), EC 4.4.1.1
   L-cystathionine + H2O -> 2-Oxobutanoate + L-cysteine + Ammonium  (cytoplasm)
   Genes: PA18A_RS13650 or WP_003110017.1

10. Methionine Synthase (METS), EC 2.1.1.13
   5-Methyltetrahydrofolate + L-homocysteine -> H+ + L-methionine + 5,6,7,8-Tetrahydrofolate  (cytoplasm)
   Genes: 1286151.3.103.peg

11. Methionine Adenosyltransferase (METAT), EC 2.5.1.6
   ATP + H2O + L-methionine -> S-Adenosyl-L-methionine + phosphate + Diphosphate  (cytoplasm)
   Genes: PA18A_RS12605

12. L-methionine-S-oxide reductase, reversible (METSOXR1r), EC 1.8.4.13, 1.8.4.14
   L-Methionine Sulfoxide + Reduced thioredoxin <-> H2O + L-methionine + Oxidized thioredoxin  (cytoplasm)
   Genes: PA18A_RS09340

13. 5 methyltetrahydropteroyltriglutamate homocysteine S methyltransferase (MTHPTGHM), EC 2.1.1.14
   5 Methyltetrahydropteroyltri L glutamate + L-homocysteine -> L-methionine + Tetrahydropteroyltri L glutamate  (cytoplasm)
   Genes: 1286151.3.3991_18.peg

14. cysteine synthase (CYSS), EC 2.5.1.47
   O-Acetyl-L-serine + Hydrogen sulfide -> Acetate + L-cysteine + H+  (cytoplasm)
   Genes: 1286151.3.1186_8.peg or 1286151.3.1467_5.peg or 1286151.3.3894_5.peg or 1286151.3.4549_5.peg or 1286151.3.4673_7.peg

15. O-succinylhomoserine lyase (H2S), irreversible (SHSL2), EC 4.2.99.9
   Hydrogen sulfide + O-Succinyl-L-homoserine -> H+ + L-homocysteine + Succinate  (cytoplasm)
   Genes: PA18A_RS25245 or WP_003110062.1 or PA18A_RS09375

16. 3-sulfolactate bisulfite-lyase (SLBSL)
   3-Sulfolactate <-> H+ + Pyruvate + Sulfite  (cytoplasm)
   Genes: WP_003101793.1 or WP_003110007.1 or PA18A_RS32820 or WP_003098430.1 or PA18A_RS16170 or WP_003161756.1 or PA18A_RS23545

17. 3-Mercaptopyruvate:Cyanide Sulfurtransferase (HMR_6515), EC 2.8.1.2
   3-mercaptopyruvate + Sulfite -> Pyruvate + thiosulfate(2-)  (cytoplasm)
   Genes: PA18A_RS30990 or WP_003103330.1

18. N-Formyl-L-methionylaminoacyl-tRNA amidohydrolase (FMAAAH)
   H2O + N-Formyl-L-methionylaminoacyl-tRNA <-> Formate + H+ + L-Methionylaminoacyl-tRNA  (cytoplasm)
   Genes: PA18A_RS31955

19. 2-Hydroxy-3-keto-5-methylthiopentenyl-1-phosphate isomerase (HKMPPI), EC 5.3.2.5
   2-Hydroxy-3-keto-5-methylthiopentenyl-1-phosphate -> 2,3-diketo-5-methylthio-1-phosphopentane  (cytoplasm)
   Genes: PA18A_RS33910

20. Acireductone Synthase (Homo Sapiens) (DKMPPD3)
   2,3-diketo-5-methylthio-1-phosphopentane + H2O -> 1,2-Dihydroxy-5-(Methylthio)Pent-1-En-3-One + H+ + phosphate  (cytoplasm)
   Genes: PA18A_RS33910

21. Acireductone Dixoygenase 1 (Homo Sapiens) (DKMPPD2)
   1,2-Dihydroxy-5-(Methylthio)Pent-1-En-3-One + O2 -> 2-keto-4-methylthiobutyrate + Formate + H+  (cytoplasm)
   Genes: PA18A_RS33915

22. 2-keto-4-methylthiobutyrate transamination (UNK3), EC 2.6.1.5, 2.6.1.57
   2-keto-4-methylthiobutyrate + L-glutamate -> 2-Oxoglutarate + L-methionine  (cytoplasm)
   Genes: PA18A_RS22180

23. homoserine O-trans-acetylase (HSERTA), EC 2.3.1.31
   Acetyl-CoA + L-homoserine <-> O-Acetyl-L-homoserine + CoA  (cytoplasm)
   Genes: 1286151.3.1196.peg

24. 3-Mercaptolactate:NAD+ Oxidoreductase (MCLOR), EC 1.1.1.27
   3-Mercaptolactate + NAD+ <-> H+ + 3-mercaptopyruvate + NADH  (cytoplasm)
   Genes: PA18A_RS25225 or PA18A_RS34480

25. 3-Mercaptopyruvate Sulfurtransferase (MCPST), EC 2.8.1.2
   hydrogen cyanide + 3-mercaptopyruvate -> H+ + Pyruvate + thiocyanate  (cytoplasm)
   Genes: WP_003103330.1 or PA18A_RS30990

26. RE3009C
   Phosphoadenosine phosphosulfate + Reduced thioredoxin -> 2 H+ + adenosine 3,5-bismonophosphate(4-) + Sulfite + Oxidized thioredoxin  (cytoplasm)
   Genes: PA18A_RS09020 and PA18A_RS09020

27. Serine acetyltransferase (EC 2.3.1.30) (SERATi)
   Acetyl-CoA + L-serine -> O-Acetyl-L-serine + CoA  (cytoplasm)
   Genes: 1286151.3.2974_1.peg or 1286151.3.4515_2.peg

28. L-Serine Ammonia-Lyase Ec:4.3.1.17 (r0060)
   L-serine -> Ammonium + Pyruvate  (cytoplasm)
   Genes: WP_029610563.1 or ((PA18A_RS21055 or PA18A_RS33425) and (PA18A_RS33425 or PA18A_RS21055))

Genes: WP_003139809.1, PA18A_RS26825, PA18A_RS33605, WP_003099900.1, PA18A_RS19910, PA18A_RS21935, PA18A_RS33950, 1286151.3.277.peg, 1286151.3.3358.peg, 1286151.3.3361.peg, 1286151.3.3652.peg, 1286151.3.400.peg, PA18A_RS23890, WP_003162753.1, PA18A_RS09375, PA18A_RS23880, PA18A_RS25245, PA18A_RS26395, WP_003123175.1, PA18A_RS14960, PA18A_RS29450, WP_003162945.1, WP_003110017.1, PA18A_RS13650, 1286151.3.1186_8.peg, 1286151.3.1467_5.peg, 1286151.3.3894_5.peg, 1286151.3.4549_5.peg, 1286151.3.4673_7.peg, PA18A_RS33915, PA18A_RS33910, PA18A_RS31955, PA18A_RS30990, WP_003103330.1, 1286151.3.1196.peg, PA18A_RS25225, PA18A_RS34480, PA18A_RS12605, 1286151.3.103.peg, PA18A_RS09340, 1286151.3.3991_18.peg, PA18A_RS09020, 1286151.3.2974_1.peg, 1286151.3.4515_2.peg, WP_003110062.1, WP_003101793.1, WP_003110007.1, PA18A_RS32820, WP_003098430.1, PA18A_RS16170, WP_003161756.1, PA18A_RS23545, PA18A_RS22180, WP_029610563.1, PA18A_RS21055, PA18A_RS33425